One subsystem of Path2Models BMID000000140336, a genome-scale metabolic model of Methanohalobium evestigatum (strain DSM 3721 / OCM 161 / Z-7303): 1 reaction and 2 genes.
The model assigns no subsystems; reactions are grouped by the KEGG pathway of their KEGG reaction, so a group may be only a fragment of its pathway. Arrows are two-way because the pipeline did not curate directions.

reaction | equation | compartment | EC | gene rule | PMID
UDP-glucose:NAD+ 6-oxidoreductase | H2O + UDP-D-glucose(2-) + 2 NAD(+) <-> 3 H(+) + 2 NADH(2-) + UDP-alpha-D-glucuronate(3-) | intracellular | 1.1.1.22 | METEV_RS00285 or MetaCyc_GHG3_57_MONOMER | -

Subsystem: Pentose and glucuronate interconversions